One subsystem of 267212.13 (emmamglass/ProbioticsAndWomensHealth), a genome-scale metabolic model of Neisseria bacilliformis: 19 reactions and 24 genes.
The model file names no subsystems; reactions are grouped by the subsystem or pathway that their identifiers have in BiGG, VMH, KEGG or MetaCyc, so a group may be only a fragment of its pathway.
Identifiers like nek:CGZ77_07095 are KEGG genes, often of other species, which seem to stand in for this genome's matching genes.

- UDP-2,3-bis(3-hydroxytetradecanoyl)glucosamine + H2O → Lipid X + 2 H+ + UMP in the cytosol. Udp-2,3-Diacylglucosamine Pyrophosphatase (EC 3.6.1.54), encoded by nek:CGZ77_07095.
- UDP-2,3-bis(3-hydroxytetradecanoyl)glucosamine + Lipid X ⇌ Lipid A disaccharide + UDP in the cytosol. Udp-2,3-Bis(3-Hydroxytetradecanoyl)Glucosamine:2,3-Bis-(3-Hydroxytetradecanoyl)-Alpha-D-Glucosaminyl-1-Phosphate 2,3-Bis(3-Hydroxytetradecanoyl)-Glucosaminyltransferase (EC 2.4.1.182), encoded by nek:CGZ77_05675.
- Lipid A disaccharide + ATP ⇌ ADP + H+ + Lipid IV(A) in the cytosol. Lipid-A 4'-Kinase (EC 2.7.1.130), encoded by nek:CGZ77_10640 or vei:Veis_4893.
- Lipid IV(A) + CMP-KDO ⇌ KDO-lipid IV(A) + CMP + H+ in the cytosol. Cmp-3-Deoxy-D-Manno-Oct-2-Ulosonate:Lipid Iva 3-Deoxy-D-Manno-Oct-2-Ulosonate Transferase (EC 2.4.99.12), encoded by hhl:Halha_2401 or hor:Hore_18890 or nek:CGZ77_09290.
- KDO-lipid IV(A) + CMP-KDO ⇌ kdo2-lipid iva + CMP + H+ in the cytosol. Cmp-3-Deoxy-D-Manno-Oct-2-Ulosonate:(Kdo)-Lipid Iva 3-Deoxy-D-Manno-Oct-2-Ulosonate Transferase (EC 2.4.99.13), encoded by hhl:Halha_2401 or hor:Hore_18890 or nek:CGZ77_09290.
- kdo2-lipid iva + Dodecanoyl-ACP ⇌ Lauroyl-KDO2-lipid IV(A) + ACP in the cytosol. LAUROYLACYLTRAN-RXN (EC 2.3.1.-, 2.3.1.241), encoded by geo:Geob_1904 or nek:CGZ77_02815 or nel:NELON_00750.
- UDP-N-acetylglucosamine + H+ + HMA ⇌ UDP-3-O-(beta-hydroxymyristoyl)-N-acetylglucosamine + ACP in the cytosol. (R)-3-Hydroxytetradecanoly-[Acyl-Carrier-Protein]:Udp-N-Acetyl-Glucosamine 3-O-(3-Hydroxytetradecanoyl)Transferase (EC 2.3.1.129), encoded by eah:FA04_06360 or nek:CGZ77_06665.
- H2O + UDP-3-O-(beta-hydroxymyristoyl)-N-acetylglucosamine ⇌ UDP-3-O-(beta-hydroxymyristoyl)-D-glucosamine + Acetate in the cytosol. LpxC deacetylase (EC 3.5.1.108), encoded by bhp:BHAMNSH16_10135 or nek:CGZ77_11150.
- UDP-2,3-bis(3-hydroxytetradecanoyl)glucosamine + ACP ⇌ UDP-3-O-(beta-hydroxymyristoyl)-D-glucosamine + HMA in the cytosol. (3R)-3-Hydroxymyristoyl-[Acyl-Carrier Protein]:Udp-3-O-[(3R)-3-Hydroxymyristoyl]-Alpha-D-Glucosamine N-Acetyltransferase (EC 2.3.1.191), encoded by nek:CGZ77_06650.
- Sedoheptulose7-phosphate ⇌ D-Glycero-D-manno-heptose7-phosphate in the cytosol. sedoheptulose 7-phosphate isomerase (EC 5.3.1.28), encoded by nel:NELON_08630.
- ATP + D-Glycero-D-manno-heptose7-phosphate ⇌ ADP + H+ + D-Glycero-D-manno-heptose1-7-bisphosphate in the cytosol. D-glycero-D-manno-heptose 7-phosphate kinase (EC 2.7.1.167), encoded by nek:CGZ77_07780.
- D-Glycero-D-manno-heptose1-7-bisphosphate + H2O ⇌ D-Glycero-D-manno-heptose1-phosphate + Phosphate in the cytosol. D-Glycero-Beta-D-Manno-Heptose 1,7-Bisphosphate 7-Phosphohydrolase (EC 3.1.3.82), encoded by nek:CGZ77_09515.
- ATP + D-Glycero-D-manno-heptose1-phosphate → ADP-D-glycero-D-manno-heptose + PPi in the cytosol. D-glycero-D-manno-hepose 1-phosphate adenyltransferase (EC 2.7.7.70), encoded by nmj:NM96_13270.
- ADP-D-glycero-D-manno-heptose ⇌ ADP-L-glycero-D-manno-heptose in the cytosol. ADP-D-glycero-D-manno-heptose 6-epimerase (EC 5.1.3.20), encoded by nek:CGZ77_10985.
- Sedoheptulose7-phosphate ⇌ (5R)-5-[(1R)-1-hydroxy-2-(phosphonatooxy)ethyl]-alpha-D-lyxopyranose in the cytosol. D-glycero-alpha-D-manno-heptose 7-phosphate aldose-ketose-isomerase (EC 5.3.1.28), encoded by nel:NELON_08630.
- (5R)-5-[(1R)-1-hydroxy-2-(phosphonatooxy)ethyl]-1-O-phosphonato-alpha-D-lyxopyranose + H2O ⇌ 1-O-phosphonato-D-glycero-alpha-D-manno-heptopyranose + Phosphate in the cytosol. D-Glycero-Alpha-D-Manno-Heptose 1,7-Bisphosphate 7-Phosphohydrolase (EC 3.1.3.83), encoded by nek:CGZ77_09515.
- D-Arabinose5-phosphate + H2O + Phosphoenolpyruvate → Phosphate + 3-Deoxy-D-manno-octulosonate8-phosphate in the cytosol. 2-Dehydro-3-deoxy-D-octonate-8-phosphate (EC 2.5.1.55, 4.1.2.16), encoded by nek:CGZ77_01530.
- 3-Deoxy-D-manno-octulosonate8-phosphate + H2O → Phosphate + KDO in the cytosol. 3-Deoxy-Manno-Octulosonate-8-Phosphatase (EC 3.1.3.45), encoded by nek:CGZ77_09715.
- KDO + CTP → CMP-KDO + PPi + H+ in the cytosol. CTP:3-deoxy-D-manno-octulosonate cytidylyltransferase (EC 2.7.7.38), encoded by nek:CGZ77_10655 or lyj:FKV23_08795.

Genes: nek:CGZ77_10655, lyj:FKV23_08795, nek:CGZ77_07095, nel:NELON_08630, nek:CGZ77_09515, nek:CGZ77_09715, hhl:Halha_2401, hor:Hore_18890, nek:CGZ77_09290, nek:CGZ77_10640, vei:Veis_4893, geo:Geob_1904, nek:CGZ77_02815, nel:NELON_00750, eah:FA04_06360, nek:CGZ77_06665, nek:CGZ77_01530, bhp:BHAMNSH16_10135, nek:CGZ77_11150, nmj:NM96_13270, nek:CGZ77_06650, nek:CGZ77_05675, nek:CGZ77_07780, nek:CGZ77_10985

Subsystem: Lipopolysaccharide biosynthesis